iJO1366 (lolmomarchal/BMI_206_project): Threonine and Lysine Metabolism
Organism: Escherichia coli str. K-12 substr. MG1655
19 reactions and 20 genes.

1. aspartate kinase, EC 2.7.2.4
   L-aspartate(1-) + ATP(4-) <=> 4-phosphonato-L-aspartic acid(2-) + ADP(3-)  (cytoplasm)
   Genes: thrA or metL or lysC

2. aspartate-semialdehyde dehydrogenase, EC 1.2.1.11
   L-aspartic acid 4-semialdehyde + NADP(3-) + phosphate <=> 4-phosphonato-L-aspartic acid(2-) + hydron + NADPH(4-)  (cytoplasm)
   Genes: asd

3. L-2-amino-3-oxobutanoate decarboxylation (spontaneous), EC 1.1.1.381
   L-2-amino-3-oxobutanoic acid + hydron => ammonioacetone + CO2  (cytoplasm)
   Genes: none (spontaneous)

4. aminopropanol dehydrogenase reversible, EC 1.1.1.75
   ammonioacetone + hydron + NADH(2-) <=> (2R)-2-hydroxypropylammonium + NAD(1-)  (cytoplasm)
   Genes: gldA

5. L-allo-threonine dehydrogenase, EC 1.1.1.381
   L-allothreonine zwitterion + NADP(3-) <=> L-2-amino-3-oxobutanoic acid + hydron + NADPH(4-)  (cytoplasm)
   Genes: ydfG

6. diaminopimelate decarboxylase, EC 4.1.1.20
   meso-2,6-diaminopimelic acid dizwitterion + hydron => CO2 + L-lysinium(1+)  (cytoplasm)
   Genes: lysA

7. lysine decarboxylase, EC 4.1.1.18
   hydron + L-lysinium(1+) => cadaverine(2+) + CO2  (cytoplasm)
   Genes: ldcC or cadA

8. dihydrodipicolinate reductase (NADPH), EC 1.3.1.26
   (S)-2,3-dihydrodipicolinate(2-) + hydron + NADPH(4-) => NADP(3-) + (S)-2,3,4,5-tetrahydrodipicolinate(2-)  (cytoplasm)
   Genes: dapB

9. homoserine dehydrogenase (NADPH), EC 1.1.1.3
   L-homoserine + NADP(3-) <=> L-aspartic acid 4-semialdehyde + hydron + NADPH(4-)  (cytoplasm)
   Genes: metL or thrA

10. dihydrodipicolinate synthase, EC 4.2.1.52
   L-aspartic acid 4-semialdehyde + pyruvate => (S)-2,3-dihydrodipicolinate(2-) + hydron + 2 H2O  (cytoplasm)
   Genes: dapA

11. tetrahydrodipicolinate succinylase, EC 2.3.1.117
   H2O + succinyl-CoA(5-) + (S)-2,3,4,5-tetrahydrodipicolinate(2-) => coenzyme A(4-) + L-2-succinylamino-6-oxoheptanedioate(3-)  (cytoplasm)
   Genes: dapD

12. succinyldiaminopimelate transaminase, EC 2.6.1.17
   2-oxoglutarate(2-) + N-(3-carboxylatopropionyl)-LL-2,6-diaminopimelate(2-) <=> L-glutamate(1-) + L-2-succinylamino-6-oxoheptanedioate(3-)  (cytoplasm)
   Genes: argD

13. homoserine kinase, EC 2.7.1.39
   ATP(4-) + L-homoserine => ADP(3-) + hydron + O-phosphonato-L-homoserine(2-)  (cytoplasm)
   Genes: thrB

14. threonine synthase, EC 4.2.3.1
   H2O + O-phosphonato-L-homoserine(2-) => phosphate + L-threonine zwitterion  (cytoplasm)
   Genes: thrC

15. Threonine aldolase, EC 4.1.2.5
   L-threonine zwitterion => acetaldehyde + glycine  (cytoplasm)
   Genes: glyA or ltaE

16. phospho-L-threonine phosphatase (periplasmic), EC 3.1.3
   H2O + O-phosphonato-L-threonine(2-) => phosphate + L-threonine zwitterion  (periplasm)
   Genes: aphA

17. succinyl-diaminopimelate desuccinylase, EC 3.5.1.18
   H2O + N-(3-carboxylatopropionyl)-LL-2,6-diaminopimelate(2-) => (2S,6S)-2,6-diaminopimelic acid dizwitterion + succinate(2-)  (cytoplasm)
   Genes: dapE

18. diaminopimelate epimerase, EC 5.1.1.7
   (2S,6S)-2,6-diaminopimelic acid dizwitterion <=> meso-2,6-diaminopimelic acid dizwitterion  (cytoplasm)
   Genes: dapF

19. L-allo-Threonine Aldolase, EC 4.1.2.5
   L-allothreonine zwitterion => acetaldehyde + glycine  (cytoplasm)
   Genes: glyA or ltaE

Genes: gldA, asd, thrA, metL, lysC, ydfG, lysA, dapF, dapB, dapA, thrB, ldcC, cadA, aphA, dapE, argD, dapD, glyA, ltaE, thrC